Benzoate degradation - Serratia sp. FGI94
KEGG pathway smaf00362
Organism: Serratia sp. FGI94 (Prokaryotes > Bacteria > Enterobacteria > Serratia)
Genes are placed on KEGG's reference pathway by orthology. The organism may not use every step.
Class: Metabolism > Xenobiotics biodegradation and metabolism

## Catechol ortho-cleavage, catechol => 3-oxoadipate (module M00568, complete in this genome)
Step 1: Catechol => cis,cis-Muconate. Catechol + Oxygen <=> cis,cis-Muconate (R00817, EC 1.13.11.1). Catalysed by catechol 1,2-dioxygenase: D781_2846.
Step 2: cis,cis-Muconate <=> (S)-5-Oxo-2,5-dihydrofuran-2-acetate (R06989, EC 5.5.1.1). Catalysed by muconate cycloisomerase: D781_2844.
Step 3: (S)-5-Oxo-2,5-dihydrofuran-2-acetate <=> 2-Oxo-2,3-dihydrofuran-5-acetate (R06990, EC 5.3.3.4). Catalysed by muconolactone D-isomerase: D781_2845.
Step 4: 2-Oxo-2,3-dihydrofuran-5-acetate => 3-Oxoadipate. 2-Oxo-2,3-dihydrofuran-5-acetate + H2O <=> 3-Oxoadipate (R02991, EC 3.1.1.24). Catalysed by 3-oxoadipate enol-lactonase: D781_2843.

## Further reactions
- Cyclohexane-1-carboxylate => trans-4-Hydroxycyclohexanecarboxylate. Cyclohexane-1-carboxylate + 2 Reduced ferredoxin + Oxygen + 2 H+ <=> trans-4-Hydroxycyclohexanecarboxylate + 2 Oxidized ferredoxin + H2O (R13327, EC 1.14.15.40). Catalysed by 3-phenylpropionate/trans-cinnamate dioxygenase ferredoxin reductase component: D781_3684; ferredoxin, 2Fe-2S: D781_3370.
- 3-Oxoadipate => 3-Oxoadipyl-CoA. Succinyl-CoA + 3-Oxoadipate <=> Succinate + 3-Oxoadipyl-CoA (R02990, EC 2.8.3.6). Catalysed by 3-oxoadipate CoA-transferase, alpha subunit: D781_2840; 3-oxoadipate CoA-transferase, beta subunit: D781_2841.
- 3-Oxoadipyl-CoA => Succinyl-CoA + Acetyl-CoA. Succinyl-CoA + Acetyl-CoA <=> CoA + 3-Oxoadipyl-CoA (R00829, EC 2.3.1.16, 2.3.1.174). Catalysed by acetyl-CoA acyltransferase: D781_0227, D781_3166; 3-oxoadipyl-CoA thiolase: D781_2842.
- Parapyruvate => Pyruvate. Parapyruvate <=> 2 Pyruvate (R00008, EC 4.1.3.17). Catalysed by 4-hydroxy-4-methyl-2-oxoglutarate aldolase: D781_1918.
- 3-Hydroxypimeloyl-CoA => 3-Oxopimeloyl-CoA. 3-Hydroxypimeloyl-CoA + NAD+ <=> 3-Oxopimeloyl-CoA + NADH + H+ (R05305, EC 1.1.1.35). Catalysed by 3-hydroxyacyl-CoA dehydrogenase / enoyl-CoA hydratase / 3-hydroxybutyryl-CoA epimerase: D781_3165; 3-hydroxyacyl-CoA dehydrogenase / enoyl-CoA hydratase / 3-hydroxybutyryl-CoA epimerase / enoyl-CoA isomerase: D781_0228.
- 3-Oxopimeloyl-CoA => Glutaryl-CoA. 3-Oxopimeloyl-CoA + CoA <=> Glutaryl-CoA + Acetyl-CoA (R05586, EC 2.3.1.16). Catalysed by acetyl-CoA acyltransferase: D781_0227, D781_3166.
- Crotonoyl-CoA => (S)-3-Hydroxybutanoyl-CoA. (S)-3-Hydroxybutanoyl-CoA <=> Crotonoyl-CoA + H2O (R03026, EC 4.2.1.17). Catalysed by enoyl-CoA hydratase: D781_2885; 3-hydroxyacyl-CoA dehydrogenase / enoyl-CoA hydratase / 3-hydroxybutyryl-CoA epimerase: D781_3165; 3-hydroxyacyl-CoA dehydrogenase / enoyl-CoA hydratase / 3-hydroxybutyryl-CoA epimerase / enoyl-CoA isomerase: D781_0228.
- (S)-3-Hydroxybutanoyl-CoA => Acetoacetyl-CoA. (S)-3-Hydroxybutanoyl-CoA + NADP+ <=> Acetoacetyl-CoA + NADPH + H+ (R01976, EC 1.1.1.157). Catalysed by 3-hydroxybutyryl-CoA dehydrogenase: D781_2887.
- Acetoacetyl-CoA => Acetyl-CoA. 2 Acetyl-CoA <=> CoA + Acetoacetyl-CoA (R00238, EC 2.3.1.16). Catalysed by acetyl-CoA acyltransferase: D781_0227, D781_3166.
- (1E)-4-Oxobut-1-ene-1,2,4-tricarboxylate => 4-Carboxy-4-hydroxy-2-oxoadipate. 4-Carboxy-4-hydroxy-2-oxoadipate <=> (1E)-4-Oxobut-1-ene-1,2,4-tricarboxylate + H2O (R04478, EC 4.2.1.83). Catalysed by 4-oxalomesaconate hydratase: D781_1919.
- 4-Carboxy-4-hydroxy-2-oxoadipate <=> Oxaloacetate + Pyruvate (R00350, EC 4.1.3.17). Catalysed by 4-hydroxy-4-methyl-2-oxoglutarate aldolase: D781_1918.
- (1E)-4-Oxobut-1-ene-1,2,4-tricarboxylate <=> (1E,3E)-4-Hydroxybuta-1,3-diene-1,2,4-tricarboxylate (R07839, EC 5.3.2.8). Catalysed by 4-oxalomesaconate tautomerase: D781_1917.
- Benzoate => (1R,6S)-1,6-Dihydroxycyclohexa-2,4-diene-1-carboxylate. Benzoate + NADH + H+ + Oxygen <=> (1R,6S)-1,6-Dihydroxycyclohexa-2,4-diene-1-carboxylate + NAD+ (R05621, EC 1.14.12.10). Catalysed by benzoate/toluate 1,2-dioxygenase subunit alpha: D781_2847; benzoate/toluate 1,2-dioxygenase subunit beta: D781_2848; benzoate/toluate 1,2-dioxygenase reductase component: D781_2849.
- (1R,6S)-1,6-Dihydroxycyclohexa-2,4-diene-1-carboxylate => Catechol. (1R,6S)-1,6-Dihydroxycyclohexa-2,4-diene-1-carboxylate + NAD+ <=> Catechol + NADH + CO2 + H+ (R00813, EC 1.3.1.25). Catalysed by dihydroxycyclohexadiene carboxylate dehydrogenase: D781_2850.
- Benzoate => (1R,6S)-1,6-Dihydroxycyclohexa-2,4-diene-1-carboxylate. Benzoate + NADPH + H+ + Oxygen <=> (1R,6S)-1,6-Dihydroxycyclohexa-2,4-diene-1-carboxylate + NADP+ (R05622, EC 1.14.12.10). Catalysed by benzoate/toluate 1,2-dioxygenase subunit alpha: D781_2847; benzoate/toluate 1,2-dioxygenase subunit beta: D781_2848; benzoate/toluate 1,2-dioxygenase reductase component: D781_2849.

## Modules complete in this genome
- Benzoate degradation, benzoate => catechol / methylbenzoate => methylcatechol (M00551)
- Catechol ortho-cleavage, catechol => 3-oxoadipate (M00568)
